A KEGG organism pathway
Organism: Agarivorans sp. QJM3NY_29 (Prokaryotes > Bacteria > other Gammaproteobacteria > Agarivorans)
Projected from a reference pathway through KEGG orthologs, so not all of it need apply to this organism.
Only part of this genome's gene assignments is listed here.

Reactions
  dTDP-glucose => dTDP-4-oxo-6-deoxy-D-glucose. dTDP-glucose <=> dTDP-4-oxo-6-deoxy-D-glucose + H2O (R06513, EC 4.2.1.46). Catalysed by dTDP-glucose 4,6-dehydratase: rfbB (ACRRS0_21540).

The pathway described above: Biosynthesis of nucleotide sugars - Agarivorans sp. QJM3NY_29
KEGG pathway agaq01250
Class: Pathway map
